Organism: Saccharomyces cerevisiae
Category: Metabolite Pathway / Metabolic

## Summary
The biosynthesis of cardiolipin (CL) begins in the endoplasmic reticulum. Glycerone phosphate interacts with an NADPH resulting in the release of NADP and glycerol 3-phosphate. Glycerol 3-phosphate reacts with glycerol-3-phosphate O-acyltransferase resulting in the release of 1-acyl-sn-glycerol 3-phosphate (lysophosphatidic acid or LysoPA). The resulting compound reacts with an acyl-CoA via lysophosphatidate acyltransferase, resulting in the release of a phosphatidic acid (PA or 1,2-diacyl-sn-glycerol 3-phosphate). Phosphatidic acid is transported to the mitochondrial outer membrane. Once in, it gets transported into the mitochondrial inner membrane. The phosphatidic acid reacts with cytidine triphosphate through a phosphatidate cytidyltransferase resulting in the release of a CDP-diacylglycerol (CDP-DG). The resulting compound reacts with a glycerol 3-phosphate through a CDP-diacylglycerol-glycerol-3-phosphate 3-phosphatidyltransferase resulting in the release of cytidine monophosphate and phosphatidylglycerophosphate (PGP). PGP reacts with phosphatidylglycerophosphatase GEP4 resulting in the release of phosphatidylglycerol (PG). PG reacts with a CDP-DG through a cardiolipin synthase resulting in the release of CL and cytidine monophosphate. Cardiolipin remodelling begins with the removal of an acyl chain to form 1-monolysocardiolipin (1-MLCL) via the lipase Cld1p. This is followed by the enzyme Taz1p transferring an acyl chain from a phospholipid (e.g. phosphatidylcholine) to reform cardiolipin.

## Reactions
1. Hydrogen Ion + Glycerone phosphate + NADPH => NADP + Glycerol 3-phosphate
2. (2E)-Hexadecenoyl-CoA + Glycerol 3-phosphate => Coenzyme A + 1-palmitoylglycerol 3-phosphate; enzyme: Glycerol-3-phosphate O-acyltransferase (GPT2, SCT1)
3. Palmityl-CoA + 1-palmitoylglycerol 3-phosphate => Coenzyme A + PA(14:1(11Z)/14:1(11Z)); enzyme: oleoyl-CoA: lysophosphatidate acyltransferase (LOA1, ALE1, TGL4, SLC1, TGL5)
4. Transport: PA(14:1(11Z)/14:1(11Z)) [Mitochondrial Outer Membrane] => PA(14:1(11Z)/14:1(11Z)) [Inner Membrane]; transporter: Ups1/Mdm35p heterodimer (UPS1, MDM35)
5. Transport: PA(14:1(11Z)/14:1(11Z)) [Endoplasmic Reticulum] => PA(14:1(11Z)/14:1(11Z)) [Mitochondrial Outer Membrane]; transporter: ERMES COMPLEX (MMM1, MDM12, MDM10, MDM34)
6. Cytidine triphosphate + PA(14:1(11Z)/14:1(11Z)) + Hydrogen Ion => Pyrophosphate + CDP-DG(14:1(11Z)/14:1(11Z)); enzyme: Phosphatidate cytidylyltransferase (CDS1, TAM41); EC 2.7.7.41
7. CDP-DG(14:1(11Z)/14:1(11Z)) + Glycerol 3-phosphate => Cytidine monophosphate + PGP(16:0/16:0) + Hydrogen Ion; enzyme: CDP-diacylglycerol--glycerol-3-phosphate 3-phosphatidyltransferase (PGS1); EC 2.7.8.5
8. Water + PGP(16:0/16:0) => PG(16:0/16:0) + Phosphate; enzyme: Phosphatidylglycerophosphatase GEP4, mitochondrial (GEP4); EC 3.1.3.27
9. PG(16:0/16:0) + CDP-DG(18:0/24:0) => Cytidine monophosphate + Hydrogen Ion + CL(14:1(11Z)/14:1(11Z)/18:0/24:0); enzyme: Cardiolipin synthase (CMP-forming) (CRD1); EC 2.7.8.41
10. CL(14:1(11Z)/14:1(11Z)/18:0/24:0) => CL(14:1(11Z)/14:1(11Z)/18:0/24:0) (the change is not specified)
11. CL(14:1(11Z)/14:1(11Z)/18:0/24:0) => 1-MLCL(0:0/16:0/16:0/16:0); enzyme: lipase Cldp1 (CENPK1137D_3078)
12. 1-MLCL(0:0/16:0/16:0/16:0) => 2-MLCL(16:0/16:0/16:0/0:0)
13. 2-MLCL(16:0/16:0/16:0/0:0) => 2-MLCL(16:0/16:0/16:0/0:0) (the change is not specified)
14. 2-MLCL(16:0/16:0/16:0/0:0) => CL(14:1(11Z)/14:1(11Z)/18:0/24:0); enzyme: transacylase Taz1p (CENPK1137D_1833)

## Proteins
Glycerol-3-phosphate O-acyltransferase 2 (GPT2, P36148); Glycerol-3-phosphate O-acyltransferase 1 (SCT1, P32784); acyl-CoA:lyso-phospholipid acyltransferase (ALE1, Q08548); Probable 1-acyl-sn-glycerol-3-phosphate acyltransferase (SLC1, P33333); Lipase 4 (TGL4, P36165); Lysophosphatidic acid:oleoyl-CoA acyltransferase 1 (LOA1, Q06508); Lipase 5 (TGL5, Q12043); CDP-diacylglycerol--glycerol-3-phosphate 3-phosphatidyltransferase (PGS1, P25578); Phosphatidate cytidylyltransferase, mitochondrial (TAM41, P53230); Phosphatidylglycerophosphatase GEP4, mitochondrial (GEP4, P38812); Protein UPS1, mitochondrial (UPS1, Q05776); Mitochondrial distribution and morphology protein 34 (MDM34, P53083); Phosphatidate cytidylyltransferase (CDS1, P38221); Mitochondrial distribution and morphology protein 35 (MDM35, O60200); Maintenance of mitochondrial morphology protein 1 (MMM1, P41800); Mitochondrial distribution and morphology protein 10 (MDM10, P18409); Mitochondrial distribution and morphology protein 12 (MDM12, Q92328); Cardiolipin synthase (CMP-forming) (CRD1, Q07560); lipase Cldp1 (CENPK1137D_3078, N1P9W4); transacylase Taz1p (CENPK1137D_1833, N1NWI7)

## Metabolites
(2E)-Hexadecenoyl-CoA; 1-MLCL(0:0/16:0/16:0/16:0); 1-palmitoylglycerol 3-phosphate; 2-MLCL(16:0/16:0/16:0/0:0); CDP-DG(14:1(11Z)/14:1(11Z)); CDP-DG(18:0/24:0); CL(14:1(11Z)/14:1(11Z)/18:0/24:0); Coenzyme A; Cytidine monophosphate; Cytidine triphosphate; Glycerol 3-phosphate; Glycerone phosphate; Hydrogen Ion; NADP; NADPH; PA(14:1(11Z)/14:1(11Z)); PG(16:0/16:0); PGP(16:0/16:0); Palmityl-CoA; Phosphate; Pyrophosphate; Water

## References
PMID 8196651, PMID 7961476, PMID 15210723, PMID 7476212, PMID 8789261, PMID 9169874, PMID 11544256, PMID 8196765, PMID 24374639, PMID 7608137, PMID 1332308, PMID 8972579, PMID 8203164

Pathway: Cardiolipin Biosynthesis CL(14:1(11Z)/14:1(11Z)/18:0/24:0) (SMP0008594, PW009452)